One subsystem of CA1 (SystemsBioinformatics/pub-data), a genome-scale metabolic model of Lactiplantibacillus plantarum WCFS1: 4 reactions and 1 gene.
The model file names no subsystems; reactions are grouped by the subsystem or pathway that their identifiers have in BiGG, VMH, KEGG or MetaCyc, so a group may be only a fragment of its pathway.

1. Benzoylsuccinyl-CoA thiolase
   4 H+ + CoA + O-Succinylbenzoyl-CoA <=> Succinyl-CoA + Benzoyl-CoA  (cytosol)
   Note: MetaNetX (MNX) Equation: MNXR81819

2. Benzyl alcohol dehydrogenase, EC 1.1.1.90
   NAD+ + Benzyl alcohol <=> H+ + NADH + Benzaldehyde  (cytosol)
   Genes: lp_3054
   Note: BioCyc: META:BENZYL-ALC-DEHYDROGENASE-RXN
MetaNetX (MNX) Equation: MNXR987
KEGG Reaction: R01487;R01763

3. Benzaldehyde dehydrogenase, EC 1.2.1.29
   H2O + NAD+ + Benzaldehyde => 2 H+ + NADH + Benzoate  (cytosol)
   Note: BioCyc: META:BENZALDEHYDE-DEHYDROGENASE-NAD+-RXN
MetaNetX (MNX) Equation: MNXR988
KEGG Reaction: R01419;R01486
RHEA: 11840;11841;11842;11843
UniPathway Reaction: UCR01419;UER00988

4. Benzoate CoA ligase, EC 6.2.1.25
   ATP + 4 H+ + CoA + Benzoate => AMP + Diphosphate + Benzoyl-CoA  (cytosol)
   Note: RHEA: 10132;10133;10134;10135
BioCyc: META:BENZOATE--COA-LIGASE-RXN
MetaNetX (MNX) Equation: MNXR9744
KEGG Reaction: R01422

Subsystem: Aromatic Compound degradation